One subsystem of SRR9222445.asm1 (Gibbons-Lab/2021_microbiome_course_data), a genome-scale metabolic model of an organism or community that the file does not name: 10 reactions and 10 genes.
The model file names no subsystems; reactions are grouped by the subsystem or pathway that their identifiers have in BiGG, VMH, KEGG or MetaCyc, so a group may be only a fragment of its pathway.

reaction | equation | compartment | EC | gene rule | PMID
Acetyl CoA C acyltransferase  decanoyl CoA | Acetyl-CoA + Decanoyl CoA <=> 3-Oxododecanoyl-CoA + Coenzyme A | cytosol | 2.3.1.16 | k141_460_55 | -
Acetyl CoA C acyltransferase  dodecanoyl CoA | Acetyl-CoA + Dodecanoyl CoA n C120CoA <=> 3-Oxotetradecanoyl-CoA + Coenzyme A | cytosol | - | k141_460_55 | -
Acyl CoA dehydrogenase  2 methylbutnoyl CoA | 2 2-Methylbutanoyl-CoA + O2 => 2 Trans-2-Methylbut-2-enoyl-CoA + 2 H2O | cytosol | 1.3.99.2 | k141_1014_134 or k141_960_61 | -
Acyl CoA dehydrogenase  decanoyl CoA | Decanoyl CoA + Nicotinamide adenine dinucleotide <=> Trans-Dec-2-enoyl-CoA + H+ + Nicotinamide adenine dinucleotide - reduced | cytosol | 1.3.99.3 | k141_1014_134 | -
Acyl CoA dehydrogenase  dodecanoyl CoA | Dodecanoyl CoA n C120CoA + Nicotinamide adenine dinucleotide <=> H+ + Nicotinamide adenine dinucleotide - reduced + Trans Dodec 2 enoyl CoA | cytosol | - | k141_1014_134 | -
3 hydroxyacyl CoA dehydratase  3 hydroxydodecanoyl CoA | (S)-3-Hydroxydodecanoyl-CoA <=> H2O + Trans Dodec 2 enoyl CoA | cytosol | 4.2.1.17, 4.2.1.74 | k141_1014_118 | -
Acyl-CoA dehydrogenase (hexadecanoyl-CoA) | Nicotinamide adenine dinucleotide + Palmitoyl-CoA (n-C16:0CoA) <=> H+ + Trans-Hexadec-2-enoyl-CoA + Nicotinamide adenine dinucleotide - reduced | cytosol | - | k141_1014_134 or k141_960_61 | -
3 hydroxyacyl CoA dehydratase  3 hydroxybutanoyl CoA | S 3 Hydroxybutyryl CoA <=> Crotonoyl-CoA + H2O | cytosol | 4.2.1.150, 4.2.1.17, 4.2.1.55 | k141_1014_118 | -
3 hydroxyacyl CoA dehydrogenase | 3-Hydroxy-2-methylpropanoate + Nicotinamide adenine dinucleotide => H+ + S Methylmalonate semialdehyde + Nicotinamide adenine dinucleotide - reduced | cytosol | - | - | -
B-ketoacyl synthetase (n-C14:0) | Acetyl-CoA + 17 H+ + 6 Malonyl CoA + 12 Nicotinamide adenine dinucleotide phosphate - reduced => 6 CO2 + 7 Coenzyme A + 5 H2O + 12 Nicotinamide adenine dinucleotide phosphate + Tetradecanoate (n-C14:0) | cytosol | 2.3.1.41 | (k141_1098_204 and k141_1098_206 and k141_1098_207 and k141_1098_208 and k141_359_300) or (k141_1098_204 and k141_1098_206 and k141_1098_207 and k141_1098_208 and k141_776_206) | -

Subsystem: Lipids